1311.625 (emmamglass/ProbioticsAndWomensHealth): Biotin metabolism
Organism: Streptococcus agalactiae
3 reactions and 2 genes.
The model file names no subsystems; reactions are grouped by the subsystem or pathway that their identifiers have in BiGG, VMH, KEGG or MetaCyc, so a group may be only a fragment of its pathway.
The model names genes by KEGG entries, such as san:gbs0848. These are probably homologs, not this organism's own genes.

1. Biotin:CoA ligase (AMP-forming) (rxn00792_c), EC 6.2.1.11, 6.3.4.10, 6.3.4.11
   BIOT + ATP → Biotinyl-5-AMP + PPi  (cytosol)
   Genes: san:gbs0848

2. Biotinyl-5'-AMP:apo-[carboxylase] ligase (AMP-forming) (rxn06864_c), EC 6.3.4.10, 6.3.4.11, 6.3.4.15
   Apo-[carboxylase] + Biotinyl-5-AMP ⇌ AMP + 2 H+ + Holo-[carboxylase]  (cytosol)
   Genes: san:gbs0848

3. 6-Carboxyhyxanoate:CoA ligase (AMP-forming) (rxn02296_c), EC 6.2.1.14
   Pimelate + ATP + CoA → Pimeloyl-CoA + PPi + AMP + H+  (cytosol)
   Genes: sgw:D7D53_08650

Genes: san:gbs0848, sgw:D7D53_08650